Valine, leucine and isoleucine degradation in Intestinimonas butyriciproducens
Subsystem of 1297617.0 (lanl/friendlyNets), a genome-scale metabolic model of Intestinimonas butyriciproducens. It holds 10 reactions and 23 genes.
The model file names no subsystems; reactions are grouped by the subsystem or pathway that their identifiers have in BiGG, VMH, KEGG or MetaCyc, so a group may be only a fragment of its pathway.

- Propionyl-CoA + ATP + H2CO3 => D-methylmalonyl-CoA + ADP + Phosphate + H+ in the cytosol. Propanoyl-CoA:carbon-dioxide ligase (ADP-forming) (EC 6.4.1.3), encoded by mmdA [WP_033118752.1].
- L-methylmalonyl-CoA <=> D-methylmalonyl-CoA in the cytosol. Methylmalonyl-CoA epimerase (EC 5.1.99.1), encoded by mce [WP_033118751.1].
- 2-methyl-3-hydroxy-butyryl-CoA + NAD <=> 2-Methylacetoacetyl-CoA + NADH + H+ in the cytosol. (2S,3S)-3-hydroxy-2-methylbutanoyl-CoA:NAD+ oxidoreductase (EC 1.1.1.178, 1.1.1.35), encoded by SRB521_RS13475 [WP_075704555.1] or SRB521_RS03225 [WP_129868773.1] or SRB521_RS03255 [WP_075705277.1] or SRB521_RS04105 [WP_033118709.1].
- Acetyl-CoA + Propionyl-CoA <=> CoA + 2-Methylacetoacetyl-CoA in the cytosol. acetyl-CoA:propanoyl-CoA 2-C-acetyltransferase (EC 2.3.1.16, 2.3.1.9), encoded by SRB521_RS13925 [WP_033117577.1] or SRB521_RS03160 [WP_033118749.1] or SRB521_RS15655 [WP_116722538.1] or SRB521_RS04125 [WP_075704359.1] or SRB521_RS03215 [WP_033118372.1].
- L-Isoleucine + 2-Oxoglutarate <=> 3MOP + L-Glutamate in the cytosol. L-Isoleucine:2-oxoglutarate aminotransferase (EC 2.6.1.42), encoded by SRB521_RS15055 [WP_033119397.1].
- L-Valine + 2-Oxoglutarate <=> L-Glutamate + 3-Methyl-2-oxobutanoate in the cytosol. L-Valine:2-oxoglutarate aminotransferase (EC 2.6.1.42, 2.6.1.6), encoded by SRB521_RS15055 [WP_033119397.1].
- 2-Oxoglutarate + L-Leucine <=> 4MOP + L-Glutamate in the cytosol. L-Leucine:2-oxoglutarate aminotransferase (EC 2.6.1.42, 2.6.1.6, 2.6.1.67), encoded by SRB521_RS15055 [WP_033119397.1].
- Methacrylyl-CoA + H2O <=> (S)-3-Hydroxyisobutyryl-CoA in the cytosol. (S)-3-Hydroxyisobutyryl-CoA hydro-lyase (EC 4.2.1.17), encoded by SRB521_RS13450 [WP_116722394.1] or SRB521_RS04095 [WP_116722246.1] or SRB521_RS03190 [WP_033118376.1] or SRB521_RS04090 [WP_116722245.1] or SRB521_RS09545 [WP_033116839.1] or SRB521_RS12490 [WP_033117385.1] or SRB521_RS12445 [WP_058118253.1] or SRB521_RS01755 [WP_116721502.1] or SRB521_RS11310 [WP_075703487.1].
- 2-methyl-3-hydroxy-butyryl-CoA <=> H2O + Tiglyl-CoA in the cytosol. (2S,3S)-3-Hydroxy-2-methylbutanoyl-CoA hydro-liase (EC 4.2.1.17), encoded by SRB521_RS13450 [WP_116722394.1] or SRB521_RS04095 [WP_116722246.1] or SRB521_RS03190 [WP_033118376.1] or SRB521_RS04090 [WP_116722245.1] or SRB521_RS09545 [WP_033116839.1] or SRB521_RS12490 [WP_033117385.1] or SRB521_RS12445 [WP_058118253.1] or SRB521_RS01755 [WP_116721502.1] or SRB521_RS11310 [WP_075703487.1].
- L-methylmalonyl-CoA <=> Succinyl-CoA in the cytosol. (R)-Methylmalonyl-CoA CoA-carbonylmutase (EC 5.4.99.2), encoded by SRB521_RS03125 [WP_116722599.1] or scpA [WP_207215993.1].

Genes: mmdA, SRB521_RS13475, SRB521_RS03225, SRB521_RS03255, SRB521_RS04105, SRB521_RS15055, SRB521_RS13450, SRB521_RS04095, SRB521_RS03190, SRB521_RS04090, SRB521_RS09545, SRB521_RS12490, SRB521_RS12445, SRB521_RS01755, SRB521_RS11310, mce, SRB521_RS03125, scpA, SRB521_RS13925, SRB521_RS03160, SRB521_RS15655, SRB521_RS04125, SRB521_RS03215